Glutathione metabolism in Escherichia coli BCE032 MS 12
Subsystem of AGORA2 Escherichia coli BCE032 MS 12, a genome-scale metabolic model of Escherichia coli BCE032 MS 12, version 2.01. It holds 11 reactions and 23 genes.

reaction | equation | compartment | EC | gene rule | PMID
Alanyl Aminopeptidase (Cys-Gly) | L-cysteinylglycine + H2O → L-cysteine + Glycine | cytosol | 3.4.11.1, 3.4.11.2, 3.4.11.23, 3.4.13.-, 3.4.13.18 | (ECBCE032MS12_RS00925 or WP_001018194.1) or ECBCE032MS12_RS23400 or ECBCE032MS12_RS12885 or ECBCE032MS12_RS04950 or ECBCE032MS12_RS01580 or ECBCE032MS12_RS04410 or ECBCE032MS12_RS13575 or (ECBCE032MS12_RS04410 or ECBCE032MS12_RS24220) | -
Gamma-Glutamylcysteine Synthetase | ATP + L-cysteine + L-glutamate → ADP + gamma-L-Glutamyl-L-cysteine + H+ + phosphate | cytosol | 6.3.2.2 | WP_001130653.1 or ECBCE032MS12_RS14615 or WP_000611804.1 | -
Glutathione Synthetase | ATP + gamma-L-Glutamyl-L-cysteine + Glycine → ADP + Reduced glutathione + H+ + phosphate | cytosol | 6.3.2.3 | ECBCE032MS12_RS15945 | -
Glutathione: 15-HPETE oxidoreductase | 15(S)-HPETE(1-) + 2 Reduced glutathione ⇌ Oxidized glutathione + H2O + (15S)-15-Hydroxy-5,8,11-cis-13-trans-eicosatetraenoate | cytosol | - | ECBCE032MS12_RS09145 or WP_001154168.1 | -
glutathione disulfide reductase | 2 Reduced glutathione + NADP+ ⇌ Oxidized glutathione + H+ + NADPH | cytosol | 1.8.1.7 | ECBCE032MS12_RS19215 or WP_000160808.1 | -
Glutathione Peroxidase | 2 Reduced glutathione + Hydrogen peroxide → Oxidized glutathione + 2 H2O | cytosol | 1.11.1.9 | (ECBCE032MS12_RS09145 or WP_001154168.1) or (ECBCE032MS12_RS09145 or WP_001154168.1) | -
5-Oxoproline Amidohydrolase (ATP-Hydrolysing) (Ir) | 5-oxoprolinate + ATP + 2 H2O → ADP + L-glutamate + H+ + phosphate | cytosol | 3.5.2.9 | ECBCE032MS12_RS15890 or WP_000105561.1 | -
(5-Glutamyl)-peptide:amino-acid 5-glutamyltransferase | L-3-Cyanoalanine + L-glutamate + H+ ⇌ gamma-Glutamyl-beta-cyanoalanine + H2O | cytosol | 2.3.2.2 | WP_001419005.1 or ECBCE032MS12_RS18850 | -
(5-Glutamyl)-peptide:amino-acid 5-glutamyltransferase | L-3-Cyanoalanine + L-glutamate + 2 H+ → gamma-Glutamyl-3-aminopropiononitrile + CO2 + H2O | cytosol | 2.3.2.2 | WP_001419005.1 or ECBCE032MS12_RS18850 | -
Gamma-glutamyltransferase | L-cysteinylglycine + L-glutamate → Reduced glutathione + H2O | cytosol | 2.3.2.2 | WP_001419005.1 or ECBCE032MS12_RS18850 | -
trypanothione:hydroperoxide oxidoreductase | N1,N8-Bis(glutathionyl)spermidine + Hydroperoxide ⇌ H2O + ROH + Trypanothione disulfide | cytosol | - | WP_001068682.1 or WP_000152290.1 | -

Genes: WP_001419005.1, ECBCE032MS12_RS18850, ECBCE032MS12_RS00925, WP_001018194.1, ECBCE032MS12_RS23400, ECBCE032MS12_RS12885, ECBCE032MS12_RS04950, ECBCE032MS12_RS01580, ECBCE032MS12_RS04410, ECBCE032MS12_RS13575, ECBCE032MS12_RS24220, WP_001130653.1, ECBCE032MS12_RS14615, WP_000611804.1, ECBCE032MS12_RS09145, WP_001154168.1, ECBCE032MS12_RS19215, WP_000160808.1, ECBCE032MS12_RS15945, ECBCE032MS12_RS15890, WP_000105561.1, WP_001068682.1, WP_000152290.1